sulfolactate degradation III in an organism or community that the file does not name
Subsystem of filtered-Reactions.tbl (DriesClose/Validation-PaRMMoSaHN), a genome-scale metabolic model of an organism or community that the file does not name. It holds 7 reactions and 1 gene.

reaction | equation | compartment | EC | gene rule | PMID
rxn00260_c0: L-Aspartate:2-oxoglutarate aminotransferase | 2-Oxoglutarate + L-Aspartate <=> L-Glutamate + Oxaloacetate | cytosol | 2.6.1.1 | KMAKEL_08250 | -
rxn00493_c0: L-Phenylalanine:2-oxoglutarate aminotransferase | 2-Oxoglutarate + L-Phenylalanine <=> L-Glutamate + Phenylpyruvate | cytosol | 2.6.1.1, 2.6.1.57, 2.6.1.27 | KMAKEL_08250 | -
rxn00527_c0: L-Tyrosine:2-oxoglutarate aminotransferase | 2-Oxoglutarate + L-Tyrosine <=> L-Glutamate + p-hydroxyphenylpyruvate | cytosol | 2.6.1.1 | KMAKEL_08250 | -
rxn00647_c0: L-Cysteine:2-oxoglutarate aminotransferase | 2-Oxoglutarate + L-Cysteine <=> L-Glutamate + Mercaptopyruvate | cytosol | 2.6.1.1 | KMAKEL_08250 | -
rxn01757_c0: L-Cysteate:2-oxoglutarate aminotransferase | 2-Oxoglutarate + L-Cysteate <=> L-Glutamate + 3-Sulfopyruvate | cytosol | 2.6.1.1 | KMAKEL_08250 | -
rxn01906_c0: 3-Sulfino-L-alanine:2-oxoglutarate aminotransferase | 2-Oxoglutarate + 3-Sulfinoalanine <=> L-Glutamate + 3-Sulfinopyruvate | cytosol | 2.6.1.1 | KMAKEL_08250 | -
rxn15507_c0: L-erythro-4-Hydroxyglutamate:2-oxoglutarate aminotransferase | 2-Oxoglutarate + (2S,4R)-2-amino-4-hydroxypentanedioate <=> L-Glutamate + (2R)-2-hydroxy-4-oxopentanedioate | cytosol | 2.6.1.1 | KMAKEL_08250 | -